One subsystem of Lactobacillus helveticus CNRZ32 (Tjmoutinho/Lactobacillus), a genome-scale metabolic model of Lactobacillus helveticus CNRZ32: 6 reactions and 7 genes.
The model file names no subsystems; reactions are grouped by the subsystem or pathway that their identifiers have in BiGG, VMH, KEGG or MetaCyc, so a group may be only a fragment of its pathway.

- Xylose <-> D-Lyxulose in the cytosol. D-xylose aldose-ketose-isomerase (EC 5.3.1.5), encoded by 326425_._4_._peg_._975.
- UTP + Glucose-1-phosphate <-> PPi + UDP-glucose in the cytosol. UTP:alpha-D-glucose-1-phosphate uridylyltransferase (EC 2.7.7.9), encoded by 326425_._4_._peg_._561 or 326425_._4_._peg_._757.
- L-ribulose-5-phosphate <-> L-Xylulose 5-phosphate in the cytosol. L-ribulose-5-phosphate 3-epimerase (EC 5.-.-.-, 5.1.3.1, 5.1.3.22), encoded by 326425_._4_._peg_._1842.
- NADP + L-Lyxitol <-> NADPH + H+ + L-Arabinose in the cytosol. L-Arabitol:NADP+ 1-oxidoreductase (EC 1.1.1.21), encoded by 326425_._4_._peg_._85.
- L-Arabinose <-> L-Ribulose in the cytosol. L-Arabinose aldose-ketose-isomerase (EC 5.3.1.4), encoded by 326425_._4_._peg_._966.
- L-Xylulose 1-phosphate <-> Glycerone-phosphate + Glycolaldehyde in the cytosol. L-xylulose 1-phosphate glycolaldehyde-lyase (glycerone-phosphate-forming) (EC 4.1.2.19), encoded by 326425_._4_._peg_._720.

Genes: 326425_._4_._peg_._966, 326425_._4_._peg_._975, 326425_._4_._peg_._561, 326425_._4_._peg_._757, 326425_._4_._peg_._1842, 326425_._4_._peg_._85, 326425_._4_._peg_._720

Subsystem: Pentose and glucuronate interconversions